904144.3 (emmamglass/Gardnerella_Pangenome): Peptidoglycan biosynthesis
Organism: Gardnerella greenwoodii 101
7 reactions and 12 genes.
The model file names no subsystems; reactions are grouped by the subsystem or pathway that their identifiers have in BiGG, VMH, KEGG or MetaCyc, so a group may be only a fragment of its pathway.
Gene identifiers with a prefix, such as mbur:EQU24_06195, appear to be sequence matches in KEGG and can belong to other species.

- Bactoprenyl diphosphate -> Undecaprenyl-diphospho-N-acetylmuramoyl--N-acetylglucosamine-L-ala-D-glu-meso-2-6-diaminopimeloyl-D-ala-D-ala in the cytosol. [Poly-N-Acetyl-D-Glucosaminyl-(1->4)-(N-Acetyl-D-Muramoylpentapeptide)]-Diphosphoundecaprenol:[N-Acetyl-D-Glucosaminyl-(1->4)-N-Acetyl-D-Muramoylpentapeptide]-Diphosphoundecaprenol Polysaccharidetransferase (EC 2.4.1.129), encoded by mbur:EQU24_06195 or ehl:EHLA_0696 or cpy:Cphy_1337 or mars:A8C75_22115 or gva:HMPREF0424_0032.
- Undecaprenyl-diphospho-N-acetylmuramoyl-L-alanyl-D-glutamyl-meso-2-6-diaminopimeloyl-D-alanyl-D-alanine + UDP-N-acetylglucosamine <-> Undecaprenyl-diphospho-N-acetylmuramoyl--N-acetylglucosamine-L-ala-D-glu-meso-2-6-diaminopimeloyl-D-ala-D-ala + UDP in the cytosol. Udp-N-Acetyl-D-Glucosamine:Undecaprenyl-Diphospho-N-Acetylmuramoyl-L-Alanyl-Gamma-D-Glutamyl-Meso-2,6-Diaminopimeloyl-D-Alanyl-D-Alanine 4-Beta-N-Acetylglucosaminlytransferase (EC 2.4.1.227), encoded by lxy:O159_16300 or gva:HMPREF0424_1101.
- UDP-N-acetylmuramoyl-L-alanyl-D-glutamyl-L-lysine + ATP + Ala-Ala <-> UDP-N-acetylmuramoyl-L-alanyl-D-glutamyl-L-lysyl-D-alanyl-D-alanine + ADP + Phosphate + H+ in the cytosol. Udp-N-Acetylmuramoyl-L-Alanyl-D-Glutamyl-L-Lysine:Alanyl-D-Alanine Ligase (Adp-Forming) (EC 6.3.2.10), encoded by slac:SKTS_14590 or gva:HMPREF0424_1105.
- Bactoprenyl diphosphate + H2O -> Undecaprenylphosphate + Phosphate + 2 H+ in the cytosol. Undecaprenyl-diphosphate phosphohydrolase (EC 3.6.1.27), encoded by asla:NCTC11923_00746 or csq:CSCA_3470.
- UDPMurAc(oyl-L-Ala-D-gamma-Glu-L-Lys-D-Ala-D-Ala) + Undecaprenylphosphate <-> MurAc(oyl-L-Ala-D-gamma-Glu-L-Lys-D-Ala-D-Ala)-diphospho- undecaprenol + UMP in the cytosol. Udpmurac(Oyl-L-Ala-D-Gamma-Glu-L-Lys-D-Ala-D-Ala):Undecaprenyl-Phosphate Phospho-N-Acetylmuramoyl-Pentapeptide-Transferase (EC 2.7.8.13), encoded by gva:HMPREF0424_1104.
- Undecaprenylphosphate + UDP-N-acetylmuramoyl-L-alanyl-D-glutamyl-6-carboxy-L-lysyl-D-alanyl- D-alanine <-> Undecaprenyl-diphospho-N-acetylmuramoyl-L-alanyl-D-glutamyl-meso-2-6-diaminopimeloyl-D-alanyl-D-alanine + UMP in the cytosol. Udp-N-Acetylmuramoyl-L-Alanyl-Gamma-D-Glutamyl-Meso-2,6-Diaminopimeloyl-D-Alanyl-D-Alanine:Undecaprenyl-Phosphate Phospho-N-Acetylmuramoyl-Pentapeptide-Transferase (EC 2.7.8.13), encoded by gva:HMPREF0424_1104.
- UDP-N-acetylglucosamine + MurAc(oyl-L-Ala-D-gamma-Glu-L-Lys-D-Ala-D-Ala)-diphospho- undecaprenol <-> Undecaprenyl-diphospho-N-acetylmuramoyl-(N-acetylglucosamine)-L-alanyl-gamma-D-glutamyl-L-lysyl-D-alanyl-D-alanine + UDP in the cytosol. Udp-N-Acetyl-D-Glucosamine:N-Acetyl-Alpha-D-Muramyl(Oyl-L-Ala-Gamma-D-Glu-L-Lys-D-Ala-D-Ala)-Diphosphoundecaprenol 4-Beta-N-Acetylglucosaminlytransferase (EC 2.4.1.227), encoded by lxy:O159_16300 or gva:HMPREF0424_1101.

Genes: mbur:EQU24_06195, ehl:EHLA_0696, cpy:Cphy_1337, mars:A8C75_22115, gva:HMPREF0424_0032, slac:SKTS_14590, gva:HMPREF0424_1105, asla:NCTC11923_00746, csq:CSCA_3470, gva:HMPREF0424_1104, lxy:O159_16300, gva:HMPREF0424_1101